# Cardiolipin Biosynthesis CL(i-15:0/i-17:0/19:0/a-21:0) (PW477793)

Organism: Homo sapiens
Category: Metabolic

## Description
Cardiolipin (CL) is an important component of the inner mitochondrial membrane where it constitutes about 20% of the total lipid composition. It is essential for the optimal function of numerous enzymes that are involved in mitochondrial energy metabolism (Wikipedia). Cardiolipin biosynthesis occurs mainly in the mitochondria, but there also exists an alternative synthesis route for CDP-diacylglycerol that takes place in the endoplasmic reticulum. This second route may supplement this pathway. All membrane-localized enzymes are coloured dark green in the image. First, dihydroxyacetone phosphate (or glycerone phosphate) from glycolysis is used by the cytosolic enzyme glycerol-3-phosphate dehydrogenase [NAD(+)] to synthesize sn-glycerol 3-phosphate. Second, the mitochondrial outer membrane enzyme glycerol-3-phosphate acyltransferase esterifies an acyl-group to the sn-1 position of sn-glycerol 3-phosphate to form 1-acyl-sn-glycerol 3-phosphate (lysophosphatidic acid or LPA). Third, the enzyme 1-acyl-sn-glycerol-3-phosphate acyltransferase converts LPA into phosphatidic acid (PA or 1,2-diacyl-sn-glycerol 3-phosphate) by esterifying an acyl-group to the sn-2 position of the glycerol backbone. PA is then transferred to the inner mitochondrial membrane to continue cardiolipin synthesis. Fourth, magnesium-dependent phosphatidate cytidylyltransferase catalyzes the conversion of PA into CDP-diacylglycerol. Fifth, CDP-diacylglycerol--glycerol-3-phosphate 3-phosphatidyltransferase synthesizes phosphatidylglycerophosphate (PGP). Sixth, phosphatidylglycerophosphatase and protein-tyrosine phosphatase dephosphorylates PGP to form phosphatidylglycerol (PG). Last, cardiolipin synthase catalyzes the synthesis of cardiolipin by transferring a phosphatidyl group from a second CDP-diacylglycerol to PG. It requires a divalent metal cation cofactor.

## Proteins
Glycerol-3-phosphate dehydrogenase [NAD(+)], cytoplasmic (GPD1, P21695); 1-Acyl-sn-glycerol-3-phosphate acyltransferase epsilon (AGPAT5, Q9NUQ2); Phosphatidate cytidylyltransferase 2 (CDS2, O95674); CDP-diacylglycerol--glycerol-3-phosphate 3-phosphatidyltransferase, mitochondrial (PGS1, Q32NB8); Phosphatidylglycerophosphatase and protein-tyrosine phosphatase 1 (PTPMT1, Q8WUK0); Cardiolipin synthase (CRLS1, Q9UJA2); Glycerol-3-phosphate acyltransferase

## Genes in the diagram
GPAM

## Metabolites
CDP-DG(i-15:0/i-17:0); Coenzyme A; Cytidine monophosphate; Cytidine triphosphate; Dihydroxyacetone phosphate; Glycerol 3-phosphate; Hydrogen Ion; Isoheptadecanoyl-CoA; Isopentadecanoyl-CoA; LysoPA(i-15:0/0:0); NAD; NADH; PA(i-15:0/i-17:0); PG(16:0/16:0); Phosphate; Pyrophosphate; Water

## Reactions among these elements
1. Dihydroxyacetone phosphate + NADH => Glycerol 3-phosphate + NAD; catalyst: Glycerol-3-phosphate dehydrogenase [NAD(+)], cytoplasmic (GPD1)
2. Isopentadecanoyl-CoA + Glycerol 3-phosphate => Coenzyme A + LysoPA(i-15:0/0:0); catalyst: Glycerol-3-phosphate acyltransferase

## References
PMID 16678169, PMID 21173190, PMID 22409430, PMID 16460752